adenine and adenosine salvage V in an organism or community that the file does not name
Subsystem of filtered-Reactions.tbl (DriesClose/Validation-PaRMMoSaHN), a genome-scale metabolic model of an organism or community that the file does not name. It holds 13 reactions and 3 genes.

reaction | equation | compartment | EC | gene rule | PMID
rxn01137_c0: Adenosine aminohydrolase | H+ + H2O + Adenosine -> NH3 + Inosine | cytosol | 3.5.4.4 | BPNJPA_00375 | -
rxn01358_c0: inosine:phosphate alpha-D-ribosyltransferase | Phosphate + Inosine <-> Ribose 1-phosphate + HYXN | cytosol | 2.4.2.1 | BPNJPA_00385 | -
rxn01985_c0: Deoxyinosine:orthophosphate ribosyltransferase | Phosphate + Deoxyinosine <-> HYXN + deoxyribose-1-phosphate | cytosol | 2.4.2.2, 2.4.2.4 | BPNJPA_00385 or BPNJPA_00405 | -
rxn01446_c0: Deoxyguanosine:orthophosphate ribosyltransferase | Phosphate + Deoxyguanosine <-> Guanine + deoxyribose-1-phosphate | cytosol | 2.4.2.2, 2.4.2.4 | BPNJPA_00385 or BPNJPA_00405 | -
rxn01548_c0: guanosine:phosphate alpha-D-ribosyltransferase | Phosphate + Guanosine <-> Ribose 1-phosphate + Guanine | cytosol | 2.4.2.1 | BPNJPA_00385 | -
rxn01138_c0: Adenosine:phosphate alpha-D-ribosyltransferase | Phosphate + Adenosine <-> Adenine + Ribose 1-phosphate | cytosol | 2.4.2.1 | BPNJPA_00385 | -
rxn01859_c0: Deoxyadenosine:orthophosphate ribosyltransferase | Phosphate + Deoxyadenosine <-> Adenine + deoxyribose-1-phosphate | cytosol | 2.4.2.1 | BPNJPA_00385 | -
rxn01799_c0: deoxyuridine:orthophosphate 2-deoxy-D-ribosyltransferase | Phosphate + Deoxyuridine <-> Uracil + deoxyribose-1-phosphate | cytosol | 2.4.2.2, 2.4.2.4 | BPNJPA_00385 or BPNJPA_00405 | -
rxn01684_c0: purine-nucleoside:phosphate ribosyltransferase | Phosphate + Nebularine <-> Ribose 1-phosphate + Purine | cytosol | 2.4.2.1 | BPNJPA_00385 | -
rxn01646_c0: N-Ribosylnicotinamide:orthophosphate ribosyltransferase | Phosphate + N-Ribosylnicotinamide -> H+ + Ribose 1-phosphate + Nicotinamide | cytosol | 2.4.2.1 | BPNJPA_00385 | -
rxn01647_c0: Nicotinate D-ribonucleoside:orthophosphate ribosyltransferase | Phosphate + Nicotinate D-ribonucleoside -> H+ + Ribose 1-phosphate + Niacin | cytosol | 2.4.2.1 | BPNJPA_00385 | -
rxn01649_c0: Xanthosine:orthophosphate ribosyltransferase | Phosphate + Xanthosine -> Ribose 1-phosphate + XAN | cytosol | 2.4.2.1 | BPNJPA_00385 | -
rxn01858_c0: Deoxyadenosine aminohydrolase | H+ + H2O + Deoxyadenosine -> NH3 + Deoxyinosine | cytosol | 3.5.4.4 | BPNJPA_00375 | -

Genes: BPNJPA_00375, BPNJPA_00385, BPNJPA_00405